61171.3 (emmamglass/ProbioticsAndWomensHealth): Peptidoglycan biosynthesis
Organism: Holdemania filiformis
8 reactions and 10 genes.
The model file names no subsystems; reactions are grouped by the subsystem or pathway that their identifiers have in BiGG, VMH, KEGG or MetaCyc, so a group may be only a fragment of its pathway.
The model names genes by KEGG entries, such as cchv:BTM20_10835. These are probably homologs, not this organism's own genes.

1. Undecaprenyl-diphosphate phosphohydrolase (rxn03901_c), EC 3.6.1.27
   Bactoprenyl diphosphate + H2O => Phosphate + 2 H+ + Undecaprenylphosphate  (cytosol)
   Genes: cchv:BTM20_10835 or clt:CM240_0431

2. Udpmurac(Oyl-L-Ala-D-Gamma-Glu-L-Lys-D-Ala-D-Ala):Undecaprenyl-Phosphate Phospho-N-Acetylmuramoyl-Pentapeptide-Transferase (rxn03903_c), EC 2.7.8.13
   Undecaprenylphosphate + UDPMurAc(oyl-L-Ala-D-gamma-Glu-L-Lys-D-Ala-D-Ala) <=> MurAc(oyl-L-Ala-D-gamma-Glu-L-Lys-D-Ala-D-Ala)-diphospho- undecaprenol + UMP  (cytosol)
   Genes: ciu:G4D55_13215

3. Udp-N-Acetylmuramoyl-L-Alanyl-Gamma-D-Glutamyl-Meso-2,6-Diaminopimeloyl-D-Alanyl-D-Alanine:Undecaprenyl-Phosphate Phospho-N-Acetylmuramoyl-Pentapeptide-Transferase (rxn03904_c), EC 2.7.8.13
   UDP-N-acetylmuramoyl-L-alanyl-D-glutamyl-6-carboxy-L-lysyl-D-alanyl- D-alanine + Undecaprenylphosphate <=> Undecaprenyl-diphospho-N-acetylmuramoyl-L-alanyl-D-glutamyl-meso-2-6-diaminopimeloyl-D-alanyl-D-alanine + UMP  (cytosol)
   Genes: ciu:G4D55_13215

4. Udp-N-Acetyl-D-Glucosamine:Undecaprenyl-Diphospho-N-Acetylmuramoyl-L-Alanyl-Gamma-D-Glutamyl-Meso-2,6-Diaminopimeloyl-D-Alanyl-D-Alanine 4-Beta-N-Acetylglucosaminlytransferase (rxn03408_c), EC 2.4.1.227
   Undecaprenyl-diphospho-N-acetylmuramoyl-L-alanyl-D-glutamyl-meso-2-6-diaminopimeloyl-D-alanyl-D-alanine + UDP-N-acetylglucosamine <=> Undecaprenyl-diphospho-N-acetylmuramoyl--N-acetylglucosamine-L-ala-D-glu-meso-2-6-diaminopimeloyl-D-ala-D-ala + UDP  (cytosol)
   Genes: lxy:O159_16300 or erb:A4V01_15245

5. Udp-N-Acetyl-D-Glucosamine:N-Acetyl-Alpha-D-Muramyl(Oyl-L-Ala-Gamma-D-Glu-L-Lys-D-Ala-D-Ala)-Diphosphoundecaprenol 4-Beta-N-Acetylglucosaminlytransferase (rxn03933_c), EC 2.4.1.227
   UDP-N-acetylglucosamine + MurAc(oyl-L-Ala-D-gamma-Glu-L-Lys-D-Ala-D-Ala)-diphospho- undecaprenol <=> Undecaprenyl-diphospho-N-acetylmuramoyl-(N-acetylglucosamine)-L-alanyl-gamma-D-glutamyl-L-lysyl-D-alanyl-D-alanine + UDP  (cytosol)
   Genes: lxy:O159_16300 or erb:A4V01_15245

6. Udp-N-Acetylmuramoyl-L-Alanyl-D-Glutamyl-L-Lysine:Alanyl-D-Alanine Ligase (Adp-Forming) (rxn03140_c), EC 6.3.2.10
   UDP-N-acetylmuramoyl-L-alanyl-D-glutamyl-L-lysine + ATP + Ala-Ala <=> UDP-N-acetylmuramoyl-L-alanyl-D-glutamyl-L-lysyl-D-alanyl-D-alanine + ADP + Phosphate + H+  (cytosol)
   Genes: dsf:UWK_01734 or slac:SKTS_14590 or hmo:HM1_1592 or halk:CUU95_12670 or erb:A4V01_07165

7. UDP-N-acetylmuramoyl-L-alanyl-D-glutamate:L-lysine ligase (rxn02010_c), EC 6.3.2.7
   ATP + L-Lysine + UDP-N-acetylmuramoyl-L-alanyl-D-glutamate => UDP-N-acetylmuramoyl-L-alanyl-gamma-D-glutamyl-L-lysine + ADP + Phosphate + H+  (cytosol)

8. UDP-N-acetylmuramoyl-L-alanyl-D-glutamyl-L-lysine:alanyl-D-alanine (rxn03141_c), EC 6.3.2.10
   UDP-N-acetylmuramoyl-L-alanyl-gamma-D-glutamyl-L-lysine + ATP + Ala-Ala => UDPMurAc(oyl-L-Ala-D-gamma-Glu-L-Lys-D-Ala-D-Ala) + ADP + Phosphate + H+  (cytosol)